A KEGG organism pathway
Organism: Bifidobacterium animalis subsp. lactis B420 (Prokaryotes > Bacteria > Actinomycetota > Bifidobacterium)
The steps and any description are KEGG's general ones. This genome's genes are matched to them by orthology.

## Reaction sequence 1
Step 1: D-Glucose 1-phosphate => dTDP-glucose. dTTP + D-Glucose 1-phosphate <=> Diphosphate + dTDP-glucose (R02328, EC 2.7.7.24). Catalysed by glucose-1-phosphate thymidylyltransferase: W7Y_1379.
Step 2: dTDP-glucose => dTDP-4-oxo-6-deoxy-D-glucose. dTDP-glucose <=> dTDP-4-oxo-6-deoxy-D-glucose + H2O (R06513, EC 4.2.1.46). Catalysed by dTDP-glucose 4,6-dehydratase: W7Y_1381.
Step 3: dTDP-4-oxo-6-deoxy-D-glucose <=> dTDP-4-dehydro-beta-L-rhamnose (R06514, EC 5.1.3.13). Catalysed by dTDP-4-dehydrorhamnose 3,5-epimerase/reductase: W7Y_1380.
Step 4: dTDP-4-dehydro-beta-L-rhamnose => dTDP-L-rhamnose. dTDP-L-rhamnose + NADP+ <=> dTDP-4-dehydro-beta-L-rhamnose + NADPH + H+ (R02777, EC 1.1.1.133). Catalysed by dTDP-4-dehydrorhamnose 3,5-epimerase/reductase: W7Y_1380.

This pathway is Polyketide sugar unit biosynthesis - Bifidobacterium animalis subsp. lactis B420.
KEGG pathway blw00523
Class: Metabolism > Metabolism of terpenoids and polyketides

## Modules complete in this genome
* dTDP-L-Rha biosynthesis, Glc-1P => dTDP-L-Rha (M00793)
